Amino sugar and nucleotide sugar metabolism in Limosilactobacillus equigenerosi DSM 18793 = JCM 14505
Subsystem of Lactobacillus equigenerosi DSM 18793 = JCM 14505 (Tjmoutinho/Lactobacillus), a genome-scale metabolic model of Limosilactobacillus equigenerosi DSM 18793 = JCM 14505. It holds 11 reactions and 8 genes.
The model file names no subsystems; reactions are grouped by the subsystem or pathway that their identifiers have in BiGG, VMH, KEGG or MetaCyc, so a group may be only a fragment of its pathway.

- CDPparatose <-> CDPtyvelose in the cytosol. CDP-3,6-dideoxy-D-glucose 2-epimerase (EC 5.1.3.10), encoded by 1423742_._4_._peg_._1586.
- N-Acetyl-D-glucosamine 6-phosphate <-> N-Acetyl-D-glucosamine1-phosphate in the cytosol. N-Acetyl-D-glucosamine 1-phosphate 1,6-phosphomutase (EC 5.4.2.3), encoded by 1423742_._4_._peg_._334.
- UTP + N-Acetyl-D-glucosamine1-phosphate <-> PPi + UDP-N-acetylglucosamine in the cytosol. UTP:N-acetyl-alpha-D-glucosamine-1-phosphate uridylyltransferase (EC 2.7.7.23), encoded by 1423742_._4_._peg_._1393 and 1423742_._4_._peg_._1393.
- H2O + UDP-N-acetylglucosamine -> UDP + N-Acetyl-D-mannosamine in the cytosol. UDP-N-acetyl-D-glucosamine 2-epimerase (EC 3.2.1.183, 5.1.3.14), encoded by 1423742_._4_._peg_._1586.
- UDP-N-acetylglucosamine <-> UDP-N-acetyl-D-galactosamine in the cytosol. UDP-N-acetyl-D-glucosamine 4-epimerase (EC 5.1.3.2, 5.1.3.7), encoded by 1423742_._4_._peg_._1039.
- UDP-N-acetylglucosamine <-> UDP-N-acetyl-D-mannosamine in the cytosol. UDP-N-acetyl-D-glucosamine 2-epimerase (EC 5.1.3.14), encoded by 1423742_._4_._peg_._1586.
- UDP-N-acetylglucosamine + Phosphoenolpyruvate <-> Phosphate + UDP-N-acetylglucosamine enolpyruvate in the cytosol. Phosphoenolpyruvate:UDP-N-acetyl-D-glucosamine 1-carboxyvinyl-transferase (EC 2.5.1.7), encoded by 1423742_._4_._peg_._1401.
- NADP + UDP-MurNAc <-> NADPH + H+ + UDP-N-acetylglucosamine enolpyruvate in the cytosol. UDP-N-acetylmuramate:NADP+ oxidoreductase (EC 1.1.1.158, 1.3.1.98), encoded by 1423742_._4_._peg_._985.
- Acetyl-CoA + D-Glucosamine1-phosphate -> CoA + H+ + N-Acetyl-D-glucosamine1-phosphate in the cytosol. Acetyl-CoA:D-glucosamine-1-phosphate N-acetyltransferase (EC 2.3.1.157), encoded by 1423742_._4_._peg_._1393 and 1423742_._4_._peg_._1393.
- ATP + D-Galacturonate <-> ADP + H+ + D-Galacturonate 1-phosphate in the cytosol. ATP:D-galacturonate 1-phosphotransferase (EC 2.7.1.44), encoded by 1423742_._4_._peg_._770.
- D-Glucosamine1-phosphate <-> D-Glucosamine phosphate in the cytosol. D-Glucosamine 1-phosphate 1,6-phosphomutase (EC 5.4.2.10), encoded by 1423742_._4_._peg_._982.

Genes: 1423742_._4_._peg_._1586, 1423742_._4_._peg_._1039, 1423742_._4_._peg_._334, 1423742_._4_._peg_._985, 1423742_._4_._peg_._1401, 1423742_._4_._peg_._1393, 1423742_._4_._peg_._770, 1423742_._4_._peg_._982